A KEGG organism pathway
Organism: Streptomyces albus (Prokaryotes > Bacteria > Actinomycetota > Streptomyces) (part 10 of 10)
Projected from a reference pathway through KEGG orthologs, so not all of it need apply to this organism.

Further reactions
* Mannitol <=> D-Mannitol 1-phosphate. D-Mannitol 1-phosphate + H2O <=> Mannitol + Orthophosphate (R02167, EC 3.1.3.22). Catalysed by mannitol-1-/sugar-/sorbitol-6-phosphatase: SLNWT_5481.
* Nicotinamide-beta-riboside <=> Nicotinamide. Nicotinamide-beta-riboside + Orthophosphate <=> Nicotinamide + alpha-D-Ribose 1-phosphate (R02294, EC 2.4.2.1). Catalysed by purine-nucleoside phosphorylase: SLNWT_4840.
* Nicotinamide-beta-riboside <=> Nicotinamide D-ribonucleotide. Nicotinamide D-ribonucleotide + H2O <=> Nicotinamide-beta-riboside + Orthophosphate (R02323, EC 3.1.3.5). Catalysed by 5'-nucleotidase: SLNWT_4054; 5'-nucleotidase: SLNWT_2406.
* Nicotinamide D-ribonucleotide <=> NAD+. NAD+ + H2O <=> AMP + Nicotinamide D-ribonucleotide (R00103, EC 3.6.1.22). Catalysed by NAD+ diphosphatase: SLNWT_2114.
* Nicotinamide D-ribonucleotide <=> NAD+. ATP + Nicotinamide D-ribonucleotide <=> Diphosphate + NAD+ (R00137, EC 2.7.7.1, 2.7.7.18). Catalysed by nicotinate-nucleotide adenylyltransferase: SLNWT_5298; HTH-type transcriptional regulator, transcriptional repressor of NAD biosynthesis genes: SLNWT_6113.
* Nicotinamide D-ribonucleotide <=> Nicotinate D-ribonucleotide. Nicotinamide D-ribonucleotide + H2O <=> Nicotinate D-ribonucleotide + Ammonia (R02322, EC 3.5.1.42). Catalysed by nicotinamide-nucleotide amidase: SLNWT_1530.
* Nicotinamide-beta-riboside <=> Nicotinamide D-ribonucleotide. ATP + Nicotinamide-beta-riboside <=> ADP + Nicotinamide D-ribonucleotide (R02324, EC 2.7.1.22). Catalysed by HTH-type transcriptional regulator, transcriptional repressor of NAD biosynthesis genes: SLNWT_6113.
* Deoxycytidine <=> Deoxyuridine. Deoxycytidine + H2O <=> Deoxyuridine + Ammonia (R02485, EC 3.5.4.5). Catalysed by cytidine deaminase: SLNWT_4534, SLNWT_4813.
* Deoxyuridine <=> dUMP. ATP + Deoxyuridine <=> ADP + dUMP (R02099, EC 2.7.1.21). Catalysed by thymidine kinase: SLNWT_1413.
* Deoxyuridine <=> dUMP. dUMP + H2O <=> Deoxyuridine + Orthophosphate (R02102, EC 3.1.3.5). Catalysed by 5'-nucleotidase: SLNWT_4054; 5'-nucleotidase: SLNWT_2406.
* Deoxyuridine <=> Uracil. Deoxyuridine + Orthophosphate <=> Uracil + 2-Deoxy-D-ribose 1-phosphate (R02484, EC 2.4.2.4, 2.4.2.1). Catalysed by thymidine phosphorylase: SLNWT_4814; purine-nucleoside phosphorylase: SLNWT_4840.
* beta-D-Fructose 6-phosphate <=> alpha-D-Glucose 6-phosphate. alpha-D-Glucose 6-phosphate <=> beta-D-Fructose 6-phosphate (R02740, EC 5.3.1.9). Catalysed by glucose-6-phosphate isomerase: SLNWT_5962.
* 2-Deoxy-D-ribose 5-phosphate <=> D-Glyceraldehyde 3-phosphate. 2-Deoxy-D-ribose 5-phosphate <=> D-Glyceraldehyde 3-phosphate + Acetaldehyde (R01066, EC 4.1.2.4). Catalysed by deoxyribose-phosphate aldolase: SLNWT_4835.
* 2-Deoxy-D-ribose 5-phosphate <=> Deoxyribose. 2-Deoxy-D-ribose 5-phosphate + ADP <=> Deoxyribose + ATP (R02750, EC 2.7.1.15). Catalysed by ribokinase: SLNWT_5864.
* 3-Oxoacyl-[acyl-carrier protein] <=> (3R)-3-Hydroxyacyl-[acyl-carrier protein]. (3R)-3-Hydroxyacyl-[acyl-carrier protein] + NADP+ <=> 3-Oxoacyl-[acyl-carrier protein] + NADPH + H+ (R02767, EC 1.1.1.100). Catalysed by 3-oxoacyl-[acyl-carrier protein] reductase: SLNWT_0061, SLNWT_0570, SLNWT_0860, SLNWT_0927, SLNWT_2730, SLNWT_3289, SLNWT_3326, SLNWT_3524, SLNWT_4918, SLNWT_4946, SLNWT_5012, SLNWT_6041, SLNWT_6062, SLNWT_6586, SLNWT_6937, SLNWT_7096.
* UDP-N-acetylmuramoyl-L-alanine <=> UDP-N-acetylmuramoyl-L-alanyl-D-glutamate. ATP + UDP-N-acetylmuramoyl-L-alanine + D-Glutamate <=> ADP + Orthophosphate + UDP-N-acetylmuramoyl-L-alanyl-D-glutamate (R02783, EC 6.3.2.9). Catalysed by UDP-N-acetylmuramoylalanine--D-glutamate ligase: SLNWT_5801.
* UDP-N-acetylmuramoyl-L-alanyl-gamma-D-glutamyl-L-lysine <=> UDPMurNAc(oyl-L-Ala-D-gamma-Glu-L-Lys-D-Ala-D-Ala). ATP + UDP-N-acetylmuramoyl-L-alanyl-gamma-D-glutamyl-L-lysine + D-Alanyl-D-alanine <=> ADP + Orthophosphate + UDPMurNAc(oyl-L-Ala-D-gamma-Glu-L-Lys-D-Ala-D-Ala) (R04573, EC 6.3.2.10). Catalysed by UDP-N-acetylmuramoyl-tripeptide--D-alanyl-D-alanine ligase: SLNWT_5799.
* UDPMurNAc(oyl-L-Ala-D-gamma-Glu-L-Lys-D-Ala-D-Ala) <=> MurAc(oyl-L-Ala-D-gamma-Glu-L-Lys-D-Ala-D-Ala)-diphospho-undecaprenol. UDPMurNAc(oyl-L-Ala-D-gamma-Glu-L-Lys-D-Ala-D-Ala) + di-trans,poly-cis-Undecaprenyl phosphate <=> UMP + MurAc(oyl-L-Ala-D-gamma-Glu-L-Lys-D-Ala-D-Ala)-diphospho-undecaprenol (R05629, EC 2.7.8.13). Catalysed by phospho-N-acetylmuramoyl-pentapeptide-transferase: SLNWT_5800.
* MurAc(oyl-L-Ala-D-gamma-Glu-L-Lys-D-Ala-D-Ala)-diphospho-undecaprenol <=> Undecaprenyl-diphospho-N-acetylmuramoyl-(N-acetylglucosamine)-L-alanyl-gamma-D-glutamyl-L-lysyl-D-alanyl-D-alanine. MurAc(oyl-L-Ala-D-gamma-Glu-L-Lys-D-Ala-D-Ala)-diphospho-undecaprenol + UDP-N-acetyl-alpha-D-glucosamine <=> Undecaprenyl-diphospho-N-acetylmuramoyl-(N-acetylglucosamine)-L-alanyl-gamma-D-glutamyl-L-lysyl-D-alanyl-D-alanine + UDP (R05662, EC 2.4.1.227). Catalysed by UDP-N-acetylglucosamine--N-acetylmuramyl-(pentapeptide) pyrophosphoryl-undecaprenol N-acetylglucosamine transferase: SLNWT_5803.
* Undecaprenyl-diphospho-N-acetylmuramoyl-(N-acetylglucosamine)-L-alanyl-gamma-D-glutamyl-L-lysyl-D-alanyl-D-alanine <=> Undecaprenyl-diphospho-N-acetylmuramoyl-(N-acetylglucosamine)-L-alanyl-D-isoglutaminyl-L-lysyl-D-alanyl-D-alanine. ATP + Undecaprenyl-diphospho-N-acetylmuramoyl-(N-acetylglucosamine)-L-alanyl-gamma-D-glutamyl-L-lysyl-D-alanyl-D-alanine + Ammonia <=> ADP + Orthophosphate + Undecaprenyl-diphospho-N-acetylmuramoyl-(N-acetylglucosamine)-L-alanyl-D-isoglutaminyl-L-lysyl-D-alanyl-D-alanine (R05030, EC 6.3.5.13). Catalysed by lipid II isoglutaminyl synthase (glutamine-hydrolysing): SLNWT_7261; lipid II isoglutaminyl synthase (glutamine-hydrolysing): SLNWT_7262.
* XTP <=> Xanthosine 5'-phosphate. XTP + H2O <=> Xanthosine 5'-phosphate + Diphosphate (R02720, EC 3.6.1.66). Catalysed by XTP/dITP diphosphohydrolase: SLNWT_2445.
* Pantetheine <=> Pantetheine 4'-phosphate. ATP + Pantetheine <=> ADP + Pantetheine 4'-phosphate (R02971, EC 2.7.1.33). Catalysed by type I pantothenate kinase: SLNWT_4618; type III pantothenate kinase: SLNWT_2881.
* UDP-N-acetylmuramoyl-L-alanine <=> UDP-N-acetylmuramate. ATP + UDP-N-acetylmuramate + L-Alanine <=> ADP + Orthophosphate + UDP-N-acetylmuramoyl-L-alanine (R03193, EC 6.3.2.8). Catalysed by UDP-N-acetylmuramate--alanine ligase: SLNWT_0780.
* O-Acetyl-L-homoserine <=> L-Cystathionine. O-Acetyl-L-homoserine + L-Cysteine <=> L-Cystathionine + Acetate (R03217, EC 2.5.1.48). Catalysed by cystathionine gamma-synthase: SLNWT_4880.
* 4-Trimethylammoniobutanal <=> 4-Trimethylammoniobutanoate. 4-Trimethylammoniobutanal + NAD+ + H2O <=> 4-Trimethylammoniobutanoate + NADH + H+ (R03283, EC 1.2.1.3). Catalysed by aldehyde dehydrogenase (NAD+): SLNWT_0047, SLNWT_2924, SLNWT_4834, SLNWT_6185, SLNWT_6891.
* 2-Carboxy-2,5-dihydro-5-oxofuran-2-acetate <=> 3-Carboxy-cis,cis-muconate (R03307, EC 5.5.1.2). Catalysed by 3-carboxy-cis,cis-muconate cycloisomerase: SLNWT_0032.
* 3-Carboxy-cis,cis-muconate <=> 3,4-Dihydroxybenzoate. 3,4-Dihydroxybenzoate + Oxygen <=> 3-Carboxy-cis,cis-muconate (R01631, EC 1.13.11.3). Catalysed by protocatechuate 3,4-dioxygenase, alpha subunit: SLNWT_0033; protocatechuate 3,4-dioxygenase, beta subunit: SLNWT_0034.
* 2-Carboxy-2,5-dihydro-5-oxofuran-2-acetate <=> 2-Oxo-2,3-dihydrofuran-5-acetate. 2-Carboxy-2,5-dihydro-5-oxofuran-2-acetate <=> 2-Oxo-2,3-dihydrofuran-5-acetate + CO2 (R03470, EC 4.1.1.44). Catalysed by 3-oxoadipate enol-lactonase / 4-carboxymuconolactone decarboxylase: SLNWT_0031, SLNWT_0514.
* 2',3'-Cyclic AMP <=> 3'-AMP. 2',3'-Cyclic AMP + H2O <=> 3'-AMP (R03537, EC 3.1.4.16). Catalysed by 2',3'-cyclic-nucleotide 2'-phosphodiesterase / 3'-nucleotidase: SLNWT_5884.
* 3'-AMP <=> Adenosine. 3'-AMP + H2O <=> Adenosine + Orthophosphate (R01562, EC 3.1.3.6). Catalysed by 2',3'-cyclic-nucleotide 2'-phosphodiesterase / 3'-nucleotidase: SLNWT_5884.
* 2',3'-Cyclic UMP <=> 3'-UMP. 2',3'-Cyclic UMP + H2O <=> 3'-UMP (R03538, EC 3.1.4.16). Catalysed by 2',3'-cyclic-nucleotide 2'-phosphodiesterase / 3'-nucleotidase: SLNWT_5884.
* 3'-UMP <=> Uridine. 3'-UMP + H2O <=> Uridine + Orthophosphate (R01877, EC 3.1.3.6). Catalysed by 2',3'-cyclic-nucleotide 2'-phosphodiesterase / 3'-nucleotidase: SLNWT_5884.
* Carbamate <=> Carbamoyl phosphate. ATP + Carbamate <=> ADP + Carbamoyl phosphate (R01395, EC 6.3.5.5). Catalysed by carbamoyl-phosphate synthase large subunit: SLNWT_6455; carbamoyl-phosphate synthase small subunit: SLNWT_6454.
* D-Allose 6-phosphate <=> D-Allulose 6-phosphate (R09030, EC 5.3.1.6). Catalysed by ribose 5-phosphate isomerase B: SLNWT_5257.
* L-Selenocysteine <=> L-Alanine + Hydrogen selenide. L-Selenocysteine + Reduced acceptor <=> Hydrogen selenide + L-Alanine + Acceptor (R03599, EC 4.4.1.16). Catalysed by cysteine desulfurase / selenocysteine lyase: SLNWT_5981.
* 5,6-Dihydroxyindole <=> Indole-5,6-quinone. 2 5,6-Dihydroxyindole + Oxygen <=> 2 Indole-5,6-quinone + 2 H2O (R04884, EC 1.14.18.1). Catalysed by tyrosinase: SLNWT_3078, SLNWT_5696.
* 2-Dehydro-3-deoxy-L-fuconate <=> L-Fuconate. L-Fuconate <=> 2-Dehydro-3-deoxy-L-fuconate + H2O (R03688, EC 4.2.1.68). Catalysed by L-fuconate dehydratase: SLNWT_0632.
* Phylloquinone <=> Phylloquinol. Phylloquinone + NADH + H+ <=> Phylloquinol + NAD+ (R03816, EC 1.6.5.2). Catalysed by NAD(P)H dehydrogenase (quinone): SLNWT_0999, SLNWT_4512.
* Glutaminyl-tRNA <=> L-Glutamyl-tRNA(Gln). Glutaminyl-tRNA + L-Glutamate + Orthophosphate + ADP <=> L-Glutamyl-tRNA(Gln) + L-Glutamine + ATP + H2O (R03905, EC 6.3.5.7). Catalysed by aspartyl-tRNA(Asn)/glutamyl-tRNA(Gln) amidotransferase subunit A: SLNWT_2384, SLNWT_5137; aspartyl-tRNA(Asn)/glutamyl-tRNA(Gln) amidotransferase subunit B: SLNWT_1748; aspartyl-tRNA(Asn)/glutamyl-tRNA(Gln) amidotransferase subunit C: SLNWT_1753.
* 2',3'-Cyclic CMP <=> 3'-CMP. 2',3'-Cyclic CMP + H2O <=> 3'-CMP (R03929, EC 3.1.4.16). Catalysed by 2',3'-cyclic-nucleotide 2'-phosphodiesterase / 3'-nucleotidase: SLNWT_5884.
* 3'-CMP <=> Cytidine. 3'-CMP + H2O <=> Cytidine + Orthophosphate (R02370, EC 3.1.3.6). Catalysed by 2',3'-cyclic-nucleotide 2'-phosphodiesterase / 3'-nucleotidase: SLNWT_5884.
* 2-Hydroxyglutarate <=> 2-Hydroxyglutaryl-CoA. Acetyl-CoA + 2-Hydroxyglutarate <=> Acetate + 2-Hydroxyglutaryl-CoA (R04000, EC 2.8.3.12). Catalysed by glutaconate CoA-transferase, subunit A: SLNWT_0037; glutaconate CoA-transferase, subunit B: SLNWT_0036.
* 3-Hydroxyisovaleryl-CoA <=> 3-Methylcrotonyl-CoA. 3-Hydroxyisovaleryl-CoA <=> 3-Methylcrotonyl-CoA + H2O (R04137, EC 4.2.1.17). Catalysed by enoyl-CoA hydratase: SLNWT_1815, SLNWT_6769; 3-hydroxyacyl-CoA dehydrogenase / enoyl-CoA hydratase / 3-hydroxybutyryl-CoA epimerase: SLNWT_0400.
* Globoside <=> alpha-D-Galactosyl-(1->4)-beta-D-galactosyl-(1->4)-beta-D-glucosyl-(1<->1)-ceramide. alpha-D-Galactosyl-(1->4)-beta-D-galactosyl-(1->4)-beta-D-glucosyl-(1<->1)-ceramide + N-Acetyl-D-galactosamine <=> Globoside + H2O (R04184, EC 3.2.1.52). Catalysed by hexosaminidase: SLNWT_0246, SLNWT_0853, SLNWT_1033, SLNWT_2344, SLNWT_4784.
* alpha-D-Galactosyl-(1->4)-beta-D-galactosyl-(1->4)-beta-D-glucosyl-(1<->1)-ceramide <=> Lactosylceramide. alpha-D-Galactosyl-(1->4)-beta-D-galactosyl-(1->4)-beta-D-glucosyl-(1<->1)-ceramide + H2O <=> D-Galactose + Lactosylceramide (R03618, EC 3.2.1.22). Catalysed by alpha-galactosidase: SLNWT_4309, SLNWT_4446.
* (2S,3S)-3-Hydroxy-2-methylbutanoyl-CoA <=> 2-Methylacetoacetyl-CoA. (2S,3S)-3-Hydroxy-2-methylbutanoyl-CoA + NAD+ <=> 2-Methylacetoacetyl-CoA + NADH + H+ (R04203, EC 1.1.1.35). Catalysed by 3-hydroxyacyl-CoA dehydrogenase / enoyl-CoA hydratase / 3-hydroxybutyryl-CoA epimerase: SLNWT_0400.
* (2S,3S)-3-Hydroxy-2-methylbutanoyl-CoA <=> 2-Methylbut-2-enoyl-CoA. (2S,3S)-3-Hydroxy-2-methylbutanoyl-CoA <=> 2-Methylbut-2-enoyl-CoA + H2O (R04204, EC 4.2.1.17). Catalysed by enoyl-CoA hydratase: SLNWT_1815, SLNWT_6769; 3-hydroxyacyl-CoA dehydrogenase / enoyl-CoA hydratase / 3-hydroxybutyryl-CoA epimerase: SLNWT_0400.
* 2-Methylbut-2-enoyl-CoA <=> (S)-2-Methylbutanoyl-CoA. (S)-2-Methylbutanoyl-CoA + Acceptor <=> 2-Methylbut-2-enoyl-CoA + Reduced acceptor (R03172, EC 1.3.8.5, 1.3.8.7). Catalysed by acyl-CoA dehydrogenase: SLNWT_0600, SLNWT_4686, SLNWT_5575, SLNWT_6936; short-chain 2-methylacyl-CoA dehydrogenase: SLNWT_2338.
* 4-Hydroxyphenylethanol <=> 4-Hydroxyphenylacetaldehyde. 4-Hydroxyphenylethanol + NAD+ <=> 4-Hydroxyphenylacetaldehyde + NADH + H+ (R04304, EC 1.1.1.90). Catalysed by aryl-alcohol dehydrogenase: SLNWT_6892.
* O-1-Alk-1-enyl-2-acyl-sn-glycero-3-phosphoethanolamine <=> 1-Alkenyl-2-acylglycerol. O-1-Alk-1-enyl-2-acyl-sn-glycero-3-phosphoethanolamine + H2O <=> 1-Alkenyl-2-acylglycerol + Ethanolamine phosphate (R07381, EC 3.1.4.3). Catalysed by phospholipase C: SLNWT_0477.
* N-Acetyl-D-galactosaminyl-(N-acetylneuraminyl)-D-galactosyl-D-glucosylceramide <=> GM3. N-Acetyl-D-galactosaminyl-(N-acetylneuraminyl)-D-galactosyl-D-glucosylceramide + H2O <=> GM3 + N-Acetyl-D-galactosamine (R04586, EC 3.2.1.52). Catalysed by hexosaminidase: SLNWT_0246, SLNWT_0853, SLNWT_1033, SLNWT_2344, SLNWT_4784.
* GM3 <=> Lactosylceramide. Lactosylceramide + N-Acetylneuraminate <=> GM3 + H2O (R03491, EC 3.2.1.18). Catalysed by sialidase-1: SLNWT_0427, SLNWT_5351, SLNWT_5623.
* Phenylpropanoate <=> cis-3-(Carboxy-ethyl)-3,5-cyclo-hexadiene-1,2-diol. Phenylpropanoate + Oxygen + NADH + H+ <=> cis-3-(Carboxy-ethyl)-3,5-cyclo-hexadiene-1,2-diol + NAD+ (R06782, EC 1.14.12.19). Catalysed by 3-phenylpropionate/trans-cinnamate dioxygenase ferredoxin reductase component: SLNWT_0025, SLNWT_0906, SLNWT_5405, SLNWT_5777, SLNWT_6894, SLNWT_6903; 3-phenylpropionate/trans-cinnamate dioxygenase ferredoxin component: SLNWT_1475, SLNWT_5979.
* 5-Hydroxyindoleacetaldehyde <=> 5-Hydroxyindoleacetate. 5-Hydroxyindoleacetaldehyde + NAD+ + H2O <=> 5-Hydroxyindoleacetate + H+ + NADH (R04903, EC 1.2.1.3). Catalysed by aldehyde dehydrogenase (NAD+): SLNWT_0047, SLNWT_2924, SLNWT_4834, SLNWT_6185, SLNWT_6891.
* Se-Methyl-L-selenocysteine <=> Methaneselenol. Se-Methyl-L-selenocysteine + H2O <=> Pyruvate + Ammonia + Methaneselenol (R09366, EC 4.4.1.1). Catalysed by cystathionine gamma-lyase: SLNWT_3693.
* L-Selenocysteine <=> L-Selenocystathionine. O-Phosphorylhomoserine + L-Selenocysteine <=> L-Selenocystathionine + Orthophosphate (R04944, EC 2.5.1.48). Catalysed by cystathionine gamma-synthase: SLNWT_4880.
* Selenohomocysteine <=> L-Selenomethionine. Selenohomocysteine + 5-Methyltetrahydropteroyltri-L-glutamate <=> L-Selenomethionine + Tetrahydropteroyltri-L-glutamate (R09365, EC 2.1.1.13, 2.1.1.14). Catalysed by 5-methyltetrahydrofolate--homocysteine methyltransferase: SLNWT_6244; 5-methyltetrahydropteroyltriglutamate--homocysteine methyltransferase: SLNWT_0718.
* L-Selenomethionine <=> Methaneselenol. L-Selenomethionine + H2O <=> Methaneselenol + Ammonia + 2-Oxobutanoate (R04770, EC 4.4.1.1, 4.4.1.11). Catalysed by cystathionine gamma-lyase: SLNWT_3693; methionine-gamma-lyase: SLNWT_6620.
* L-Selenomethionine <=> Selenomethionyl-tRNA(Met). ATP + L-Selenomethionine + tRNA(Met) <=> AMP + Diphosphate + Selenomethionyl-tRNA(Met) (R04773, EC 6.1.1.10). Catalysed by methionyl-tRNA synthetase: SLNWT_3484.
* L-Selenocysteine <=> L-Selenocystathionine. O-Succinyl-L-homoserine + L-Selenocysteine <=> L-Selenocystathionine + Succinate (R04946, EC 2.5.1.48). Catalysed by cystathionine gamma-synthase: SLNWT_4880.
* GA2 <=> Lactosylceramide. GA2 + H2O <=> Lactosylceramide + N-Acetyl-D-galactosamine (R03492, EC 3.2.1.52). Catalysed by hexosaminidase: SLNWT_0246, SLNWT_0853, SLNWT_1033, SLNWT_2344, SLNWT_4784.
* 2',3'-Cyclic GMP <=> Guanosine 3'-phosphate. 2',3'-Cyclic GMP + H2O <=> Guanosine 3'-phosphate (R05135, EC 3.1.4.16). Catalysed by 2',3'-cyclic-nucleotide 2'-phosphodiesterase / 3'-nucleotidase: SLNWT_5884.
* Guanosine 3'-phosphate <=> Guanosine. Guanosine 3'-phosphate + H2O <=> Guanosine + Orthophosphate (R02148, EC 3.1.3.6). Catalysed by 2',3'-cyclic-nucleotide 2'-phosphodiesterase / 3'-nucleotidase: SLNWT_5884.
* trans-3-Chloroacrylic acid <=> trans-3-Chloroallyl aldehyde. trans-3-Chloroallyl aldehyde + H2O <=> trans-3-Chloroacrylic acid + 2 H+ (R05237, EC 1.2.1.3). Catalysed by aldehyde dehydrogenase (NAD+): SLNWT_0047, SLNWT_2924, SLNWT_4834, SLNWT_6185, SLNWT_6891.
* trans-3-Chloroallyl aldehyde <=> trans-3-Chloro-2-propene-1-ol. trans-3-Chloro-2-propene-1-ol + NAD+ <=> trans-3-Chloroallyl aldehyde + NADH + H+ (R05233, EC 1.1.1.1). Catalysed by S-(hydroxymethyl)glutathione dehydrogenase / alcohol dehydrogenase: SLNWT_6186.
* cis-3-Chloroacrylic acid <=> cis-3-Chloroallyl aldehyde. cis-3-Chloroallyl aldehyde + H2O <=> cis-3-Chloroacrylic acid + 2 H+ (R05238, EC 1.2.1.3). Catalysed by aldehyde dehydrogenase (NAD+): SLNWT_0047, SLNWT_2924, SLNWT_4834, SLNWT_6185, SLNWT_6891.
* cis-3-Chloroallyl aldehyde <=> cis-3-Chloro-2-propene-1-ol. cis-3-Chloro-2-propene-1-ol + NAD+ <=> cis-3-Chloroallyl aldehyde + NADH + H+ (R05234, EC 1.1.1.1). Catalysed by S-(hydroxymethyl)glutathione dehydrogenase / alcohol dehydrogenase: SLNWT_6186.
* Chloroacetic acid <=> Chloroacetaldehyde. Chloroacetaldehyde + NAD+ + H2O <=> Chloroacetic acid + NADH + H+ (R05286, EC 1.2.1.3). Catalysed by aldehyde dehydrogenase (NAD+): SLNWT_0047, SLNWT_2924, SLNWT_4834, SLNWT_6185, SLNWT_6891.
* Adipate semialdehyde <=> Adipate. Adipate semialdehyde + NADP+ + H2O <=> Adipate + NADPH + H+ (R05099, EC 1.2.1.4). Catalysed by NADP-dependent aldehyde dehydrogenase: SLNWT_3889, SLNWT_5169.
* Biuret <=> Urea-1-carboxylate. Biuret + H2O <=> Urea-1-carboxylate + Ammonia (R05563, EC 3.5.1.84). Catalysed by biuret amidohydrolase: SLNWT_1114.
* Cobalt-precorrin 3 <=> Cobalt-precorrin 4. Cobalt-precorrin 3 + S-Adenosyl-L-methionine <=> Cobalt-precorrin 4 + S-Adenosyl-L-homocysteine (R05809, EC 2.1.1.131). Catalysed by precorrin-2 C20-methyltransferase / precorrin-3B C17-methyltransferase: SLNWT_3410.
* L-Allothreonine <=> Glycine. L-Allothreonine <=> Glycine + Acetaldehyde (R06171, EC 4.1.2.48). Catalysed by threonine aldolase: SLNWT_0380.
* (R,R)-Tartaric acid <=> 2-Hydroxy-3-oxosuccinate. (R,R)-Tartaric acid + NAD+ <=> 2-Hydroxy-3-oxosuccinate + NADH + H+ (R06180, EC 1.1.1.93). Catalysed by tartrate dehydrogenase/decarboxylase / D-malate dehydrogenase: SLNWT_1116.
* 7,9,12-Decaketide intermediate 4 <=> 7,9,12-Decaketide intermediate 5. 7,9,12-Decaketide intermediate 4 + NADPH + H+ <=> 7,9,12-Decaketide intermediate 5 + NADP+ (R09264, EC 1.1.1.-). Catalysed by ketoreductase: SLNWT_5124.
* 1D-chiro-Inositol <=> 1-Keto-D-chiro-inositol. 1D-chiro-Inositol + NAD+ <=> 1-Keto-D-chiro-inositol + NADH + H+ (R09951, EC 1.1.1.369). Catalysed by myo-inositol 2-dehydrogenase / D-chiro-inositol 1-dehydrogenase: SLNWT_0563.
* Linamarin <=> Acetone cyanohydrin. Linamarin + H2O <=> Acetone cyanohydrin + beta-D-Glucose (R10040, EC 3.2.1.21). Catalysed by beta-glucosidase: SLNWT_0893, SLNWT_0993, SLNWT_4991; beta-glucosidase: SLNWT_0483, SLNWT_2038, SLNWT_6639.
* Propan-2-ol <=> Acetone. Propan-2-ol + NAD+ <=> Acetone + NADH + H+ (R10703, EC 1.1.1.-). Catalysed by alcohol dehydrogenase: SLNWT_3257, SLNWT_6852.
* (S)-2-Aminobutanoate <=> 2-Oxobutanoate. (S)-2-Aminobutanoate + 2-Oxoglutarate <=> 2-Oxobutanoate + L-Glutamate (R10991, EC 2.6.1.42). Catalysed by branched-chain amino acid aminotransferase: SLNWT_1709, SLNWT_3909, SLNWT_6391.
* (S)-2-Aminobutanoate <=> gamma-L-Glutamyl-L-2-aminobutyrate. ATP + L-Glutamate + (S)-2-Aminobutanoate <=> ADP + Orthophosphate + gamma-L-Glutamyl-L-2-aminobutyrate (R10993, EC 6.3.2.2). Catalysed by glutamate---cysteine ligase: SLNWT_7178.
* Bilirubin <=> Biliverdin. Bilirubin + Oxidised coenzyme F420-(gamma-Glu)n <=> Biliverdin + Reduced coenzyme F420-(gamma-Glu)n (R12481, EC 1.3.98.-). Catalysed by F420H(2)-dependent biliverdin reductase: SLNWT_3167, SLNWT_5113.
* Daidzin <=> Daidzein. Daidzin + H2O <=> Daidzein + beta-D-Glucose (R13051, EC 3.2.1.21). Catalysed by beta-glucosidase: SLNWT_0893, SLNWT_0993, SLNWT_4991; beta-glucosidase: SLNWT_0483, SLNWT_2038, SLNWT_6639.
* 2-Aminoethylphosphonate <=> Phosphonoacetaldehyde. 2-Aminoethylphosphonate + Oxygen + H2O <=> Phosphonoacetaldehyde + Ammonia + Hydrogen peroxide (R13389, EC 1.5.3.27). Catalysed by 2-(methylaminoethyl)phosphonate oxidase: SLNWT_2413.
* Acyl-[acyl-carrier protein] + Malonyl-[acyl-carrier protein] <=> 3-Oxoacyl-[acyl-carrier protein] + CO2 + Acyl-carrier protein (R02768, EC 2.3.1.179). Catalysed by 3-oxoacyl-[acyl-carrier-protein] synthase II: SLNWT_0911, SLNWT_3328, SLNWT_4684, SLNWT_4916, SLNWT_5441, SLNWT_5677, SLNWT_5679, SLNWT_6967.

Other genes on the map
* SLNWT_4461: stearoyl-CoA 9-desaturase [K00507; EC 1.14.19.1]
* SLNWT_0263: Epoxide hydrolase [K01822; EC 5.3.3.1]
* SLNWT_0264: Epoxide hydrolase [K01822; EC 5.3.3.1]
* SLNWT_0271: Epoxide hydrolase [K01822; EC 5.3.3.1]
* SLNWT_1927: ATP synthase F0, [K02108]
* SLNWT_1925: F0F1 ATP synthase subunit [K02109]
* SLNWT_1926: ATP synthase F0, [K02110]
* SLNWT_1923: F0F1 ATP synthase subunit alpha [K02111; EC 7.1.2.2, 7.2.2.1]
* SLNWT_1921: F0F1 ATP synthase subunit beta [K02112; EC 7.1.2.2, 7.2.2.1]
* SLNWT_1924: F0F1 ATP synthase subunit delta [K02113]
* SLNWT_1920: F0F1 ATP synthase subunit epsilon [K02114]
* SLNWT_1922: F0F1 ATP synthase subunit gamma [K02115]
* SLNWT_5728: cytochrome c oxidase subunit I [K02274; EC 7.1.1.9]
* SLNWT_6128: cytochrome c oxidase subunit I [K02274; EC 7.1.1.9]
* SLNWT_5727: cytochrome c oxidase subunit II [K02275; EC 7.1.1.9]
* SLNWT_5731: cytochrome [K02276; EC 7.1.1.9]
* SLNWT_2063: glucosamine-6-phosphate isomerase [K02564; EC 3.5.99.6]
* SLNWT_5797: cell division protein FtsI/penicillin-binding protein [K03587; EC 3.4.16.4]
* SLNWT_0886: putative oxidoreductase [K03885; EC 1.6.5.9]
* SLNWT_2629: FAD-dependent pyridine nucleotide-disulfide oxidoreductase [K03885; EC 1.6.5.9]
* SLNWT_4012: NADH dehydrogenase [K03885; EC 1.6.5.9]
* SLNWT_5733: cytochrome [K03889; EC 7.1.1.8]
* SLNWT_5734: ubiquinol-cytochrome [K03890; EC 7.1.1.8]
* SLNWT_5735: cytochrome [K03891; EC 7.1.1.8]
* SLNWT_1988: penicillin-binding protein [K05364]
* SLNWT_3584: penicillin-binding protein 2 [K05364]
* SLNWT_2320: penicillin-binding protein [K05366; EC 2.4.99.28, 3.4.16.4]
* SLNWT_5277: penicillin-binding protein [K05515; EC 3.4.16.4]
* SLNWT_3516: putative D-alanyl-D-alanine carboxypeptidase [K07258; EC 3.4.16.4]
* SLNWT_4340: D-alanyl-D-alanine carboxypeptidase [K07258; EC 3.4.16.4]
* SLNWT_2913: D-alanyl-D-alanine carboxypeptidase/D-alanyl-D-alanine-endopeptidase [K07259; EC 3.4.16.4, 3.4.21.-]
* SLNWT_3373: Siderophore biosynthesis protein, monooxygenase [K10531; EC 1.14.13.195, 1.14.13.196]
* SLNWT_4669: thiosulfate dehydrogenase (quinone) large subunit [K16937; EC 1.8.5.2]
* SLNWT_0287: zinc-binding dehydrogenase family oxidoreductase [K22969; EC 1.1.1.47]
* SLNWT_5729: cytochrome c oxidase polypeptide 4 [K27109; EC 7.1.1.9]

Name of this pathway: Metabolic pathways - Streptomyces albus
KEGG pathway sals01100

Modules complete in this genome
* Valine/isoleucine biosynthesis, pyruvate => valine / 2-oxobutanoate => isoleucine (M00019)
* Serine biosynthesis, glycerate-3P => serine (M00020)
* GABA (gamma-Aminobutyrate) shunt (M00027)
* C10-C20 isoprenoid biosynthesis, bacteria (M00364)
* C10-C20 isoprenoid biosynthesis, archaea (M00365)
* Histidine biosynthesis, PRPP => histidine (M00026)
* Ornithine biosynthesis, glutamate => ornithine (M00028)
* Methionine degradation (M00035)
* De novo purine biosynthesis, PRPP + glutamine => IMP (M00048)
* Adenine ribonucleotide biosynthesis, IMP => ADP,ATP (M00049)
* Guanine ribonucleotide biosynthesis, IMP => GDP,GTP (M00050)
* Pyrimidine ribonucleotide biosynthesis, UMP => UDP/UTP,CDP/CTP (M00052)
* Ectoine biosynthesis, aspartate => ectoine (M00033)
* Deoxyribonucleotide biosynthesis, ADP/GDP/CDP/UDP => dATP/dGTP/dCTP/dUTP (M00053)
* beta-Oxidation, acyl-CoA synthesis (M00086)
* Cysteine biosynthesis, homocysteine + serine => cysteine (M00338)
* NADH:quinone oxidoreductase, prokaryotes (M00144)
* Succinate dehydrogenase, prokaryotes (M00149)
* Citrate cycle, first carbon oxidation, oxaloacetate => 2-oxoglutarate (M00010)
* Citrate cycle, second carbon oxidation, 2-oxoglutarate => oxaloacetate (M00011)
* Glyoxylate cycle (M00012)
* Glycolysis, core module involving three-carbon compounds (M00002)
* Gluconeogenesis, oxaloacetate => fructose-6P (M00003)
* Pentose phosphate pathway (Pentose phosphate cycle) (M00004)
* PRPP biosynthesis, ribose-5P => PRPP (M00005)
* Pentose phosphate pathway, oxidative phase, glucose-6P => ribulose-5P (M00006)
* Glycolysis (Embden-Meyerhof pathway), glucose => pyruvate (M00001)
* NAD biosynthesis, aspartate => quinolinate => NAD (M00115)
* Pentose phosphate pathway, non-oxidative phase, fructose-6P => ribose-5P (M00007)
* Citrate cycle (TCA cycle, Krebs cycle) (M00009)
* Proline biosynthesis, glutamate => proline (M00015)
* Lysine biosynthesis, succinyl-DAP pathway, aspartate => lysine (M00016)
* Threonine biosynthesis, aspartate => homoserine => threonine (M00018)
* Coenzyme A biosynthesis, pantothenate => CoA (M00120)
* Heme biosynthesis, plants and bacteria, glutamate => heme (M00121)
* Cobalamin biosynthesis, cobyrinate a,c-diamide => cobalamin (M00122)
* Biotin biosynthesis, pimeloyl-ACP/CoA => biotin (M00123)
* C5 isoprenoid biosynthesis, non-mevalonate pathway (M00096)
* Lycopene biosynthesis, geranylgeranyl-PP => lycopene (M00097)
* Propanoyl-CoA metabolism, propanoyl-CoA => succinyl-CoA (M00741)
* Assimilatory sulfate reduction, sulfate => H2S (M00176)
* Purine degradation, xanthine => urea (M00546)
* Cytochrome bc1 complex respiratory unit (M00151)
* Cytochrome c oxidase, prokaryotes (M00155)
* Glycine cleavage system (M00621)
* Galactose degradation, Leloir pathway, galactose => alpha-D-glucose-1P (M00632)
* UDP-Gal biosynthesis, Gal => UDP-Gal (M00554)
* Isoleucine biosynthesis, threonine => 2-oxobutanoate => isoleucine (M00570)
* F-type ATPase, prokaryotes and chloroplasts (M00157)
* Phosphate acetyltransferase-acetate kinase pathway, acetyl-CoA => acetate (M00579)
* Leucine biosynthesis, 2-oxoisovalerate => 2-oxoisocaproate (M00432)
* CAM (Crassulacean acid metabolism), dark (M00168)
* Pyruvate oxidation, pyruvate => acetyl-CoA (M00307)
* beta-Oxidation (M00087)
* Phosphatidylethanolamine (PE) biosynthesis, PA => PS => PE (M00093)
* Arginine biosynthesis, ornithine => arginine (M00844)
* Siroheme biosynthesis, glutamyl-tRNA => siroheme (M00846)
* dTDP-L-Rha biosynthesis, Glc-1P => dTDP-L-Rha (M00793)
* Lipoic acid biosynthesis, plants and bacteria, octanoyl-ACP => dihydrolipoyl-E2/H (M00881)
* Pyrimidine deoxyribonucleotide biosynthesis, UDP => dTTP (M00938)
* Proline degradation, proline => glutamate (M00970)
* Proline metabolism (M00972)
* Heme biosynthesis, bacteria, glutamyl-tRNA => coproporphyrin III => heme (M00926)
* UDP-GlcNAc biosynthesis, prokaryotes, Fru-6P => UDP-GlcNAc (M00909)
* Adenine ribonucleotide degradation, AMP => Urate (M00958)
* Pyridoxal phosphate biosynthesis, R5P + glyceraldehyde-3P + glutamine => pyridoxal-P (M00916)
* Menaquinone biosynthesis, futalosine pathway (M00930)
* UDP-MurNAc biosynthesis, Fru-6P => UDP-MurNAc (M00995)
* Ornithine-ammonia cycle (M00978)
* GDP-Man biosynthesis, Fru-6P => GDP-Man (M01000)

Related pathways
* Glycolysis / Gluconeogenesis; Citrate cycle (TCA cycle); Pentose phosphate pathway; Pentose and glucuronate interconversions; Fructose and mannose metabolism; Galactose metabolism; Ascorbate and aldarate metabolism; Fatty acid biosynthesis; Fatty acid degradation; Mycolic acid biosynthesis; Ubiquinone and other terpenoid-quinone biosynthesis; Oxidative phosphorylation; Arginine biosynthesis; Purine metabolism; Pyrimidine metabolism; Alanine, aspartate and glutamate metabolism; Tetracycline biosynthesis; Glycine, serine and threonine metabolism; Monobactam biosynthesis; Cysteine and methionine metabolism; Valine, leucine and isoleucine degradation; Valine, leucine and isoleucine biosynthesis; Lysine biosynthesis; Lysine degradation; Penicillin and cephalosporin biosynthesis; Arginine and proline metabolism; Carbapenem biosynthesis; Histidine metabolism; Tyrosine metabolism; Phenylalanine metabolism; Benzoate degradation; Tryptophan metabolism; Phenylalanine, tyrosine and tryptophan biosynthesis; Novobiocin biosynthesis; Phenazine biosynthesis; beta-Alanine metabolism; Taurine and hypotaurine metabolism; Phosphonate and phosphinate metabolism; Selenocompound metabolism; Cyanoamino acid metabolism; D-Amino acid metabolism; Glutathione metabolism; Starch and sucrose metabolism; Other glycan degradation; Other types of O-glycan biosynthesis; Mannose type O-glycan biosynthesis; Amino sugar and nucleotide sugar metabolism; Streptomycin biosynthesis; Polyketide sugar unit biosynthesis; Acarbose and validamycin biosynthesis; O-Antigen nucleotide sugar biosynthesis; O-Antigen repeat unit biosynthesis; Exopolysaccharide biosynthesis; Peptidoglycan biosynthesis; Teichoic acid biosynthesis; Glycerolipid metabolism; Inositol phosphate metabolism; Glycerophospholipid metabolism; Ether lipid metabolism; Arabinogalactan biosynthesis - Mycobacterium; alpha-Linolenic acid metabolism; Sphingolipid metabolism; Pyruvate metabolism; Dioxin degradation; Xylene degradation; Toluene degradation; Chloroalkane and chloroalkene degradation; Naphthalene degradation; Aminobenzoate degradation; Glyoxylate and dicarboxylate metabolism; Propanoate metabolism; Styrene degradation; Butanoate metabolism; C5-Branched dibasic acid metabolism; One carbon pool by folate; Methane metabolism; Carbon fixation by Calvin cycle; Other carbon fixation pathways; Thiamine metabolism; Riboflavin metabolism; Vitamin B6 metabolism; Nicotinate and nicotinamide metabolism; Pantothenate and CoA biosynthesis; Biotin metabolism; Lipoic acid metabolism; Folate biosynthesis; Atrazine degradation; Porphyrin metabolism; Terpenoid backbone biosynthesis; Limonene degradation; Carotenoid biosynthesis; Pinene, camphor and geraniol degradation; Sesquiterpenoid and triterpenoid biosynthesis; Nitrogen metabolism; Sulfur metabolism; Caprolactam degradation; Degradation of flavonoids; Steroid degradation; Biosynthesis of various other secondary metabolites; Biosynthesis of various antibiotics; Biosynthesis of various plant secondary metabolites; Biosynthesis of unsaturated fatty acids; Biosynthesis of siderophore group nonribosomal peptides; Biosynthesis of vancomycin group antibiotics; Biosynthesis of type II polyketide backbone; Biosynthesis of type II polyketide products; Biosynthesis of enediyne antibiotics
